Cardiolipin Biosynthesis CL(13:0/17:0/18:2(9Z,11Z)/i-19:0) (SMP0269669)

Organism: Mus musculus
Category: Metabolite Pathway / Metabolic

Summary:
Cardiolipin (CL) is an important component of the inner mitochondrial membrane where it constitutes about 20% of the total lipid composition. It is essential for the optimal function of numerous enzymes that are involved in mitochondrial energy metabolism (Wikipedia). Cardiolipin biosynthesis occurs mainly in the mitochondria, but there also exists an alternative synthesis route for CDP-diacylglycerol that takes place in the endoplasmic reticulum. This second route may supplement this pathway. All membrane-localized enzymes are coloured dark green in the image. First, dihydroxyacetone phosphate (or glycerone phosphate) from glycolysis is used by the cytosolic enzyme glycerol-3-phosphate dehydrogenase [NAD(+)] to synthesize sn-glycerol 3-phosphate. Second, the mitochondrial outer membrane enzyme glycerol-3-phosphate acyltransferase esterifies an acyl-group to the sn-1 position of sn-glycerol 3-phosphate to form 1-acyl-sn-glycerol 3-phosphate (lysophosphatidic acid or LPA). Third, the enzyme 1-acyl-sn-glycerol-3-phosphate acyltransferase converts LPA into phosphatidic acid (PA or 1,2-diacyl-sn-glycerol 3-phosphate) by esterifying an acyl-group to the sn-2 position of the glycerol backbone. PA is then transferred to the inner mitochondrial membrane to continue cardiolipin synthesis. Fourth, magnesium-dependent phosphatidate cytidylyltransferase catalyzes the conversion of PA into CDP-diacylglycerol. Fifth, CDP-diacylglycerol--glycerol-3-phosphate 3-phosphatidyltransferase synthesizes phosphatidylglycerophosphate (PGP). Sixth, phosphatidylglycerophosphatase and protein-tyrosine phosphatase dephosphorylates PGP to form phosphatidylglycerol (PG). Last, cardiolipin synthase catalyzes the synthesis of cardiolipin by transferring a phosphatidyl group from a second CDP-diacylglycerol to PG. It requires a divalent metal cation cofactor.

References:
PMID 3027100, PMID 3755721, PMID 3015943, PMID 1721057, PMID 16682971, PMID 16141072